De Novo Triacylglycerol Biosynthesis TG(22:0/i-13:0/18:0) (PW143962)

Organism: Mus musculus
Category: Metabolic
Propagated by homology from PW037417

Reactions among these elements
1. Dihydroxyacetone phosphate + NADH => Glycerol 3-phosphate + NAD; catalysed by Glycerol-3-phosphate dehydrogenase [NAD(+)], cytoplasmic (Gpd1)
2. Docosanoyl-CoA + Glycerol 3-phosphate => Coenzyme A + LysoPA(22:0/0:0); catalysed by Glycerol-3-phosphate acyltransferase (Gpam)
3. LysoPA(22:0/0:0) + Isotridecanoyl-CoA => Coenzyme A + PA(22:0/i-13:0); catalysed by 1-Acyl-sn-glycerol-3-phosphate acyltransferase (Agpat2)
4. PA(22:0/i-13:0) + Water => DG(22:0/i-13:0/0:0) + Phosphate; catalysed by Phosphatidate phosphatase (Lpin1)
5. DG(22:0/i-13:0/0:0) + Stearoyl-CoA => TG(22:0/i-13:0/18:0) + Coenzyme A; catalysed by Diacylglycerol O-acyltransferase

Proteins
Glycerol-3-phosphate dehydrogenase [NAD(+)], cytoplasmic (Gpd1, P13707); Glycerol-3-phosphate dehydrogenase [NAD(+)], cytoplasmic (Gpd1, Q5DTS5); Glycerol-3-phosphate acyltransferase; 1-acyl-sn-glycerol-3-phosphate acyltransferase

Genes in the diagram
Gpam, Agpat1, Lpin1, Dgat1

Metabolites
Coenzyme A; DG(22:0/i-13:0/0:0); Dihydroxyacetone phosphate; Docosanoyl-CoA; Glycerol 3-phosphate; Hydrogen Ion; Isotridecanoyl-CoA; LysoPA(22:0/0:0); NAD; NADH; PA(22:0/i-13:0); Phosphate; Stearoyl-CoA; TG(22:0/i-13:0/18:0); Water

Description
A triglyceride (TG, triacylglycerol, TAG, or triacylglyceride) is an ester derived from glycerol and three fatty acids. Triglycerides are the main constituents of body fat in humans and other animals, as well as vegetable fat. They are also present in the blood to enable the bidirectional transference of adipose fat and blood glucose from the liver, and are a major component of human skin oils. (Wikipedia) De novo biosynthesis of triglycerides is also known as the phosphatidic acid pathway, and it is mainly associated with the liver and adipose tissue. All membrane-localized enzymes are coloured dark green in the image. First, dihydroxyacetone phosphate (or glycerone phosphate) from glycolysis is used by the cytosolic enzyme glycerol-3-phosphate dehydrogenase [NAD(+)] to synthesize sn-glycerol 3-phosphate. Second, the mitochondrial outer membrane enzyme glycerol-3-phosphate acyltransferase esterifies an acyl-group to the sn-1 position of sn-glycerol 3-phosphate to form 1-acyl-sn-glycerol 3-phosphate (lysophosphatidic acid or LPA). The next three steps are localized to the endoplasmic reticulum membrane. The enzyme 1-acyl-sn-glycerol-3-phosphate acyltransferase converts LPA into phosphatidic acid (1,2-diacyl-sn-glycerol 3-phosphate) by esterifying an acyl-group to the sn-2 position of the glycerol backbone. Next, magnesium-dependent phosphatidate phosphatase catalyzes the conversion of phosphatidic acid into diacylglycerol. Last, the enzyme diacylglycerol O-acyltransferase synthesizes triacylglycerol from diacylglycerol and a fatty acyl-CoA.